Tyrosine metabolism - Klebsiella pneumoniae subsp. pneumoniae MGH 78578 (serotype K52)
KEGG pathway kpn00350
Organism: Klebsiella pneumoniae subsp. pneumoniae MGH 78578 (serotype K52) (Prokaryotes > Bacteria > Enterobacteria > Klebsiella)
Derived from the reference map by orthology, which does not show that the pathway is active here.
Class: Metabolism > Amino acid metabolism

[Homoprotocatechuate degradation, homoprotocatechuate => 2-oxohept-3-enedioate (module M00533, complete in this genome)]
Step 1: 3,4-Dihydroxyphenylacetate <=> 2-Hydroxy-5-carboxymethylmuconate semialdehyde. 3,4-Dihydroxyphenylacetate + Oxygen <=> 2-Hydroxy-5-carboxymethylmuconate semialdehyde (R03303, EC 1.13.11.15). Catalysed by 3,4-dihydroxyphenylacetate 2,3-dioxygenase: hpaD (KPN_04786).
Step 2: 2-Hydroxy-5-carboxymethylmuconate semialdehyde <=> 5-Carboxymethyl-2-hydroxymuconate. 2-Hydroxy-5-carboxymethylmuconate semialdehyde + NAD+ + H2O <=> 5-Carboxymethyl-2-hydroxymuconate + NADH + H+ (R04418, EC 1.2.1.60). Catalysed by 5-carboxymethyl-2-hydroxymuconic-semialdehyde dehydrogenase: hpaE (KPN_04787).
Step 3: 5-Carboxymethyl-2-hydroxymuconate <=> 5-Carboxy-2-oxohept-3-enedioate (R04379, EC 5.3.3.10). Catalysed by 5-carboxymethyl-2-hydroxymuconate isomerase: hpaF (KPN_04785).
Step 4: 5-Carboxy-2-oxohept-3-enedioate => 2-Hydroxyhepta-2,4-dienedioate. 5-Carboxy-2-oxohept-3-enedioate <=> 2-Hydroxyhepta-2,4-dienedioate + CO2 (R04380, EC 4.1.1.68). Catalysed by 5-oxopent-3-ene-1,2,5-tricarboxylate decarboxylase / 2-hydroxyhepta-2,4-diene-1,7-dioate isomerase: hpaG (KPN_04788), hpaG (KPN_04789).
Step 5: 2-Hydroxyhepta-2,4-dienedioate <=> 2-Oxohept-3-enedioate. 2-Oxohept-3-enedioate <=> 2-Hydroxyhepta-2,4-dienedioate (R04134, EC 5.3.3.-). Catalysed by 5-oxopent-3-ene-1,2,5-tricarboxylate decarboxylase / 2-hydroxyhepta-2,4-diene-1,7-dioate isomerase: hpaG.

[Further reactions]
L-Tyrosine <=> 3-(4-Hydroxyphenyl)pyruvate. L-Tyrosine + 2-Oxoglutarate <=> 3-(4-Hydroxyphenyl)pyruvate + L-Glutamate (R00734, EC 2.6.1.1, 2.6.1.57, 2.6.1.9). Catalysed by aspartate aminotransferase: aspC (KPN_00955); histidinol-phosphate aminotransferase: hisC (KPN_02477); aromatic-amino-acid transaminase: KPN_01365, tyrB (KPN_04441).
3,4-Dihydroxyphenylacetaldehyde => 3,4-Dihydroxyphenylacetate. 3,4-Dihydroxyphenylacetaldehyde + NAD+ + H2O <=> 3,4-Dihydroxyphenylacetate + NADH + H+ (R03300, EC 1.2.1.39). Catalysed by phenylacetaldehyde dehydrogenase: KPN_00535, feaB (KPN_01455).
Tyramine => 4-Hydroxyphenylacetaldehyde. Tyramine + H2O + Oxygen <=> 4-Hydroxyphenylacetaldehyde + Ammonia + Hydrogen peroxide (R02382, EC 1.4.3.21). Catalysed by primary-amine oxidase: tynA (KPN_01467).
4-Hydroxyphenylacetaldehyde <=> 4-Hydroxyphenylacetate. 4-Hydroxyphenylacetaldehyde + NAD+ + H2O <=> 4-Hydroxyphenylacetate + NADH + H+ (R02695, EC 1.2.1.39). Catalysed by phenylacetaldehyde dehydrogenase: KPN_00535, feaB.
4-Hydroxyphenylacetate => 3,4-Dihydroxyphenylacetate. 4-Hydroxyphenylacetate + Oxygen + NADH + H+ <=> 3,4-Dihydroxyphenylacetate + NAD+ + H2O (R02698, EC 1.14.14.9). Catalysed by 4-hydroxyphenylacetate 3-monooxygenase: hpaB (KPN_04780); flavin reductase (NADH): hpaC (KPN_04779).
4-Hydroxyphenylacetaldehyde => 4-Hydroxyphenylethanol. 4-Hydroxyphenylethanol + NAD+ <=> 4-Hydroxyphenylacetaldehyde + NADH + H+ (R04304, EC 1.1.1.90). Catalysed by aryl-alcohol dehydrogenase: KPN_01945.
2-Hydroxyhepta-2,4-dienedioate => 2,4-Dihydroxyhept-2-enedioate. 2-Hydroxyhepta-2,4-dienedioate + H2O <=> 2,4-Dihydroxyhept-2-enedioate (R06897, EC 4.2.1.-). Catalysed by 2-oxo-hept-3-ene-1,7-dioate hydratase: hpaH (KPN_04784).
2,4-Dihydroxyhept-2-enedioate => Succinate semialdehyde. Succinate semialdehyde + Pyruvate <=> 2,4-Dihydroxyhept-2-enedioate (R01647, EC 4.1.2.52). Catalysed by 4-hydroxy-2-oxoheptanedioate aldolase: hpaI (KPN_04783).
Succinate semialdehyde => Succinate. Succinate semialdehyde + NAD+ + H2O <=> Succinate + NADH + H+ (R00713, EC 1.2.1.16). Catalysed by succinate-semialdehyde dehydrogenase / glutarate-semialdehyde dehydrogenase: gabD (KPN_00256), KPN_01012, KPN_04772.
Succinate semialdehyde => Succinate. Succinate semialdehyde + NADP+ + H2O <=> Succinate + NADPH + H+ (R00714, EC 1.2.1.16, 1.2.1.79). Catalysed by succinate-semialdehyde dehydrogenase / glutarate-semialdehyde dehydrogenase: gabD, KPN_01012, KPN_04772.
2-Oxohept-3-enedioate => 2,4-Dihydroxyhept-2-enedioate. 2-Oxohept-3-enedioate + H2O <=> 2,4-Dihydroxyhept-2-enedioate (R04132, EC 4.2.1.-). Catalysed by 2-oxo-hept-3-ene-1,7-dioate hydratase: hpaH.
Dopamine => 3,4-Dihydroxyphenylacetaldehyde. Dopamine + H2O + Oxygen <=> 3,4-Dihydroxyphenylacetaldehyde + Ammonia + Hydrogen peroxide (R04300, EC 1.4.3.21). Catalysed by primary-amine oxidase: tynA.
3-Hydroxyphenylacetate => 3,4-Dihydroxyphenylacetate. 3-Hydroxyphenylacetate + Oxygen + NADH + H+ <=> 3,4-Dihydroxyphenylacetate + NAD+ + H2O (R03299, EC 1.14.14.9). Catalysed by 4-hydroxyphenylacetate 3-monooxygenase: hpaB; flavin reductase (NADH): hpaC.
(R)-3-(4-Hydroxyphenyl)lactate <=> 3-(4-Hydroxyphenyl)pyruvate. (R)-3-(4-Hydroxyphenyl)lactate + NAD+ <=> 3-(4-Hydroxyphenyl)pyruvate + NADH + H+ (R03337, EC 1.1.1.237). Catalysed by hydroxycarboxylate dehydrogenase B: KPN_02089.
(R)-3-(4-Hydroxyphenyl)lactate <=> 3-(4-Hydroxyphenyl)pyruvate. (R)-3-(4-Hydroxyphenyl)lactate + NADP+ <=> 3-(4-Hydroxyphenyl)pyruvate + NADPH + H+ (R03339, EC 1.1.1.237). Catalysed by hydroxycarboxylate dehydrogenase B: KPN_02089.
3,4-Dihydroxyphenylethyleneglycol <=> 3,4-Dihydroxymandelaldehyde. 3,4-Dihydroxyphenylethyleneglycol + NAD+ <=> 3,4-Dihydroxymandelaldehyde + NADH + H+ (R04880, EC 1.1.1.1). Catalysed by S-(hydroxymethyl)glutathione dehydrogenase / alcohol dehydrogenase: KPN_01952, KPN_pKPN5p08231, KPN_pKPN5p08257; acetaldehyde dehydrogenase / alcohol dehydrogenase: adhE (KPN_02199); alcohol dehydrogenase, propanol-preferring: adhP (KPN_01853); alcohol dehydrogenase: KPN_04206.

[Modules complete in this genome]
Homoprotocatechuate degradation, homoprotocatechuate => 2-oxohept-3-enedioate (M00533)
